One subsystem of GCF_964063445.1_Pediococcus_parvulus_IOEB-8801_protein_gapfilled_noO2_appliedMedium (Shinzen31/models_gapfilled), a genome-scale metabolic model of an organism or community that the file does not name: 8 reactions and 5 genes.
The model file names no subsystems; reactions are grouped by the subsystem or pathway that their identifiers have in BiGG, VMH, KEGG or MetaCyc, so a group may be only a fragment of its pathway.

reaction | equation | compartment | EC | gene rule | PMID
Dodecanoyl-[acyl-carrier-protein] hydrolase | Dodecanoyl-ACP + H2O -> ddca + H+ + ACP | cytosol | 3.1.2.14, 3.1.2.21 | WP_367370855.1 | -
Malonyl-CoA:[acyl-carrier-protein] S-malonyltransferase | H+ + Malonyl-CoA + ACP <-> CoA + Malonyl-acyl-carrierprotein- | cytosol | 2.3.1.39, 2.3.1.85, 2.3.1.86 | WP_057783534.1 | -
FabH | Acetyl-CoA + Malonyl-acyl-carrierprotein- -> CoA + CO2 + Acetoacetyl-ACP | cytosol | 2.3.1.180 | WP_367365653.1 | -
acetyl-CoA:[acyl-carrier-protein] S-acetyltransferase | Acetyl-CoA + ACP <-> Acetyl-ACP + CoA | cytosol | 2.3.1.179, 2.3.1.180, 2.3.1.38 | WP_057783534.1 | -
fatty-acyl-ACP hydrolase | H2O + Decanoyl-ACP -> H+ + Decanoate + ACP | cytosol | 3.1.2.-, 3.1.2.14 | WP_367370855.1 | -
Oleoyl-[acyl-carrier-protein] hydrolase | hexadecanoyl-acp + H2O -> Palmitate + ACP | cytosol | 2.3.1.85, 3.1.2.14 | WP_367370855.1 | -
Acetyl-CoA:carbon-dioxide ligase (ADP-forming) | ATP + Acetyl-CoA + H2CO3 -> ADP + Phosphate + H+ + Malonyl-CoA | cytosol | 6.4.1.2 | WP_068806221.1 or WP_057784537.1 | -
fatty-acyl-ACP hydrolase | Octanoyl-ACP + H2O -> octanoate + H+ + ACP | cytosol | 3.1.2.-, 3.1.2.14 | WP_367370855.1 | -

Subsystem: Fatty acid biosynthesis